# Cardiolipin Biosynthesis CL(i-13:0/i-17:0/i-22:0/a-25:0) (SMP0058804, PW059731)

Organism: Homo sapiens
Category: Disease

## Description
Cardiolipin (CL) is an important component of the inner mitochondrial membrane where it constitutes about 20% of the total lipid composition. It is essential for the optimal function of numerous enzymes that are involved in mitochondrial energy metabolism. (Wikipedia) Cardiolipin biosynthesis occurs mainly in the mitochondria, but there also exists an alternative synthesis route for CDP-diacylglycerol that takes place in the endoplasmic reticulum. This second route may supplement this pathway. All membrane-localized enzymes are coloured dark green in the image. First, dihydroxyacetone phosphate (or glycerone phosphate) from glycolysis is used by the cytosolic enzyme glycerol-3-phosphate dehydrogenase [NAD(+)] to synthesize sn-glycerol 3-phosphate. Second, the mitochondrial outer membrane enzyme glycerol-3-phosphate acyltransferase esterifies an acyl-group to the sn-1 position of sn-glycerol 3-phosphate to form 1-acyl-sn-glycerol 3-phosphate (lysophosphatidic acid or LPA). Third, the enzyme 1-acyl-sn-glycerol-3-phosphate acyltransferase converts LPA into phosphatidic acid (PA or 1,2-diacyl-sn-glycerol 3-phosphate) by esterifying an acyl-group to the sn-2 position of the glycerol backbone. PA is then transferred to the inner mitochondrial membrane to continue cardiolipin synthesis. Fourth, magnesium-dependent phosphatidate cytidylyltransferase catalyzes the conversion of PA into CDP-diacylglycerol. Fifth, CDP-diacylglycerol--glycerol-3-phosphate 3-phosphatidyltransferase synthesizes phosphatidylglycerophosphate (PGP). Sixth, phosphatidylglycerophosphatase and protein-tyrosine phosphatase dephosphorylates PGP to form phosphatidylglycerol (PG). Last, cardiolipin synthase catalyzes the synthesis of cardiolipin by transferring a phosphatidyl group from a second CDP-diacylglycerol to PG. It requires a divalent metal cation cofactor. Newly synthesized cardiolipins undergo remodeling, a process carried out by the enzyme tafazzin. A mutated tafazzin gene disrupts this post-synthetic remodeling and causes Barth syndrome (BTHS), an X-linked human disease (PMID: 16973164). BTHS patients seem to lack acyl specificity and consequently, many potential cardiolipin species can exist (PMID: 16226238).

## Proteins
Phosphatidate cytidylyltransferase 2 (CDS2, O95674); Cardiolipin synthase (CRLS1, Q9UJA2); CDP-diacylglycerol--glycerol-3-phosphate 3-phosphatidyltransferase, mitochondrial (PGS1, Q32NB8); Glycerol-3-phosphate acyltransferase 1, mitochondrial (GPAM, Q9HCL2); Glycerol-3-phosphate dehydrogenase [NAD(+)], cytoplasmic (GPD1, P21695); Phosphatidylglycerophosphatase and protein-tyrosine phosphatase 1 (PTPMT1, Q8WUK0); 1-acyl-sn-glycerol-3-phosphate acyltransferase epsilon (AGPAT5, Q9NUQ2)

## Metabolites
CDP-DG(i-13:0/i-17:0); CDP-DG(i-22:0/a-25:0); CL(i-13:0/i-17:0/i-22:0/a-25:0); Coenzyme A; Cytidine monophosphate; Cytidine triphosphate; Dihydroxyacetone phosphate; Glycerol 3-phosphate; Hydrogen Ion; Isoheptadecanoyl-CoA; Isotridecanoyl-CoA; LPA(i-13:0/0:0); NAD; NADH; PA(i-13:0/i-17:0); PG(i-13:0/i-17:0); PGP(i-13:0/i-17:0); Phosphate; Pyrophosphate; Water

## Reactions
1. NADH + Dihydroxyacetone phosphate + Hydrogen Ion => NAD + Glycerol 3-phosphate; catalysed by Glycerol-3-phosphate dehydrogenase [NAD(+)], cytoplasmic (GPD1)
2. Isotridecanoyl-CoA + Glycerol 3-phosphate => Coenzyme A + LPA(i-13:0/0:0); catalysed by Glycerol-3-phosphate acyltransferase 1, mitochondrial (GPAM)
3. LPA(i-13:0/0:0) + Isoheptadecanoyl-CoA => Coenzyme A + PA(i-13:0/i-17:0); catalysed by 1-acyl-sn-glycerol-3-phosphate acyltransferase epsilon (AGPAT5)
4. Cytidine triphosphate + PA(i-13:0/i-17:0) => CDP-DG(i-13:0/i-17:0) + Pyrophosphate; catalysed by Phosphatidate cytidylyltransferase 2 (CDS2); EC 2.7.7.41
5. CDP-DG(i-13:0/i-17:0) + Glycerol 3-phosphate => Cytidine monophosphate + PGP(i-13:0/i-17:0); catalysed by CDP-diacylglycerol--glycerol-3-phosphate 3-phosphatidyltransferase, mitochondrial (PGS1); EC 2.7.8.5
6. Water + PGP(i-13:0/i-17:0) => PG(i-13:0/i-17:0) + Phosphate; catalysed by Phosphatidylglycerophosphatase and protein-tyrosine phosphatase 1 (PTPMT1)
7. PG(i-13:0/i-17:0) + CDP-DG(i-22:0/a-25:0) => Cytidine monophosphate + CL(i-13:0/i-17:0/i-22:0/a-25:0); catalysed by Cardiolipin synthase (CRLS1)

## Linked pathways
Glycolysis via Dihydroxyacetone phosphate

## References
PMID 16678169, PMID 21173190, PMID 22409430, PMID 18238778, PMID 16460752, PMID 24549054, PMID 7772607, PMID 14702039, PMID 17974005